One subsystem of AAA028E20Balanced (celawson87/reverseEcology), a genome-scale metabolic model of an organism or community that the file does not name: 7 reactions and 5 genes.

- ATP + L-Alanine + UDP-MurNAc -> ADP + H+ + Phosphate + UDP-N-acetylmuramoyl-L-alanine in the cytoplasm. UDP-N-acetylmuramate:L-alanine ligase (ADP-forming) (EC 6.3.2.8), encoded by AAA028E20_AnnotatedGenome.CDS.1060.
- ATP + D-Glutamate + UDP-N-acetylmuramoyl-L-alanine -> ADP + H+ + Phosphate + UDP-N-acetylmuramoyl-L-alanyl-D-glutamate in the cytoplasm. UDP-N-acetylmuramoyl-L-alanine:D-glutamate ligase(ADP-forming) (EC 6.3.2.9), encoded by AAA028E20_AnnotatedGenome.CDS.1057.
- UDP-N-acetylmuramoyl-L-alanyl-D-glutamyl-6-carboxy-L-lysyl-D-alanyl- D-alanine + Undecaprenylphosphate <-> UMP + Undecaprenyl-diphospho-N-acetylmuramoyl-L-alanyl-D-glutamyl-meso-2-6-diaminopimeloyl-D-alanyl-D-alanine in the cytoplasm. UDPMurAc(oyl-L-Ala-D-gamma-Glu-L-Lys-D-Ala-D-Ala):undecaprenyl- (EC 2.7.8.13), encoded by AAA028E20_AnnotatedGenome.CDS.1056.
- Undecaprenylphosphate + UDPMurAc(oyl-L-Ala-D-gamma-Glu-L-Lys-D-Ala-D-Ala) <-> UMP + MurAc(oyl-L-Ala-D-gamma-Glu-L-Lys-D-Ala-D-Ala)-diphospho- undecaprenol in the cytoplasm. UDPMurAc(oyl-L-Ala-D-gamma-Glu-L-Lys-D-Ala-D-Ala):undecaprenyl- (EC 2.7.8.13), encoded by AAA028E20_AnnotatedGenome.CDS.1056.
- UDP-N-acetylglucosamine + MurAc(oyl-L-Ala-D-gamma-Glu-L-Lys-D-Ala-D-Ala)-diphospho- undecaprenol <-> UDP + Undecaprenyl-diphospho-N-acetylmuramoyl-(N-acetylglucosamine)-L-alanyl-gamma-D-glutamyl-L-lysyl-D-alanyl-D-alanine in the cytoplasm. UDP-N-acetylglucosamine-N-acetylmuramyl-(pentapeptide)pyrophosphoryl-undecaprenol N-acetylglucosamine transferase (EC 2.4.1.227), encoded by AAA028E20_AnnotatedGenome.CDS.1059.
- UDP-N-acetylglucosamine + Undecaprenyl-diphospho-N-acetylmuramoyl-L-alanyl-D-glutamyl-meso-2-6-diaminopimeloyl-D-alanyl-D-alanine <-> Undecaprenyl-diphospho-N-acetylmuramoyl--N-acetylglucosamine-L-ala-D-glu-meso-2-6-diaminopimeloyl-D-ala-D-ala + UDP in the cytoplasm. UDP-N-acetylglucosamine-N-acetylmuramyl-(pentapeptide)pyrophosphoryl-undecaprenol N-acetylglucosamine transferase (EC 2.4.1.227), encoded by AAA028E20_AnnotatedGenome.CDS.1059.
- ATP + 2 D-Alanine -> ADP + H+ + Phosphate + Ala-Ala in the cytoplasm. D-AlanineD-Alanine ligase (ADP-forming) (EC 6.3.2.4), encoded by AAA028E20_AnnotatedGenome.CDS.1746.

Genes: AAA028E20_AnnotatedGenome.CDS.1060, AAA028E20_AnnotatedGenome.CDS.1057, AAA028E20_AnnotatedGenome.CDS.1059, AAA028E20_AnnotatedGenome.CDS.1056, AAA028E20_AnnotatedGenome.CDS.1746

Subsystem: Peptidoglycan Biosynthesis|Peptidoglycan Biosynthesis 2